S-Adenosyl-L-Methionine Biosynthesis (SMP0440708)

Organism: Silanimonas lenta DSM 16282
Category: Metabolite Pathway / Metabolic
Propagated by homology from SMP0000857

Description:
S-adenosyl-L-methionine biosynthesis(SAM) is synthesized in the cytosol of the cell from L-methionine and ATP. This reaction is catalyzed by methionine adenosyltransferase. L methione is taken up from the environment through a complex reaction coupled transport and then proceeds too synthesize the s adenosylmethionine through a adenosylmethionine synthase. S-adenosylmethionine then interacts with a hydrogen ion through an adenosylmethionine decarboxylase resulting in a carbon dioxide and a S-adenosyl 3-methioninamine. This compound interacts with a putrescine through a spermidine synthase resulting in a spermidine, a hydrogen ion and a S-methyl-5'-thioadenosine. The latter compound is degraded by interacting with a water molecule through a 5' methylthioadenosine nucleosidase resulting in an adenine and a S-methylthioribose which is then release into the environment